MEint4252_SEED_model (celawson87/reverseEcology): Phenylalanine, tyrosine and tryptophan biosynthesis
Organism: an organism or community that the file does not name
3 reactions and 4 genes.
The model file names no subsystems; reactions are grouped by the subsystem or pathway that their identifiers have in BiGG, VMH, KEGG or MetaCyc, so a group may be only a fragment of its pathway.

1. Phosphoenolpyruvate:D-erythrose-4-phosphate, EC 2.5.1.54
   D-Erythrose4-phosphate + H2O + Phosphoenolpyruvate → DAHP + H+ + Phosphate  (cytosol_0)
   Genes: unknown genes and kb|g.261699.CDS.125

2. Prephenate hydro-lyase (decarboxylating), EC 4.2.1.91
   Prephenate + H+ → H2O + CO2 + Phenylpyruvate  (cytosol_0)
   Genes: kb|g.261699.CDS.1069

3. Phosphoenolpyruvate:3-phosphoshikimate, EC 2.5.1.19
   3-phosphoshikimate + Phosphoenolpyruvate ⇌ 5-O--1-Carboxyvinyl-3-phosphoshikimate + H+ + Phosphate  (cytosol_0)
   Genes: kb|g.261699.CDS.552 or kb|g.261699.CDS.730